Path2Models BMID000000142820: Geraniol degradation
Organism: Thalassolituus oleivorans MIL-1
2 reactions and 2 genes.
The model assigns no subsystems; reactions are grouped by the KEGG pathway of their KEGG reaction, so a group may be only a fragment of its pathway. Arrows are two-way because the pipeline did not curate directions.

- H(+) + NADH(2-) + 5-methyl-3-oxo-4-hexenoyl-CoA ⇌ 3-hydroxy-5-methylhex-4-enoyl-CoA + NAD(+) in the intracellular. 3-hydroxy-5-methylhex-4-enoyl-CoA:NAD+ oxidoreductase (EC 1.1.1.35), encoded by TOL_RS19390 [TOL_0717] or fadB [TOL_1157].
- H2O + (2E)-5-methylhexa-2,4-dienoyl-CoA ⇌ 3-hydroxy-5-methylhex-4-enoyl-CoA in the intracellular. 3-hydroxy-5-methylhex-4-enoyl-CoA hydro-lyase (EC 4.2.1.-, 4.2.1.17), encoded by TOL_RS19390 [TOL_0717] or fadB [TOL_1157].

Genes: TOL_RS19390, fadB